Pentose phosphate pathway in Streptococcus dysgalactiae subsp. equisimilis (strain ATCC 12394 / D166B)
Subsystem of Path2Models BMID000000142595, a genome-scale metabolic model of Streptococcus dysgalactiae subsp. equisimilis (strain ATCC 12394 / D166B). It holds 17 reactions and 18 genes.
The model assigns no subsystems; reactions are grouped by the KEGG pathway of their KEGG reaction, so a group may be only a fragment of its pathway. Arrows are two-way because the pipeline did not curate directions.

- D-fructofuranose 1,6-bisphosphate(4-) ⇌ D-glyceraldehyde 3-phosphate + glycerone phosphate in the intracellular. D-fructose-1,6-bisphosphate D-glyceraldehyde-3-phosphate-lyase (glycerone-phosphate-forming) (EC 4.1.2.13), encoded by SDE12394_01450 or SDE12394_01570. KEGG R01068, R01070.
- pyruvate + D-glyceraldehyde 3-phosphate ⇌ 2-dehydro-3-deoxy-6-phosphonato-D-gluconate(3-) in the intracellular. 2-dehydro-3-deoxy-D-gluconate-6-phosphate D-glyceraldehyde-3-phosphate-lyase (EC 4.1.2.-, 4.1.2.14), encoded by SDE12394_03505 or SDE12394_07315. KEGG R05605.
- H(+) + 2-dehydro-3-deoxy-6-phosphonato-D-gluconate(3-) + ADP ⇌ ATP + 2-dehydro-3-deoxy-D-gluconate in the intracellular. ATP:2-dehydro-3-deoxy-D-gluconate 6-phosphotransferase (EC 2.7.1.45), encoded by SDE12394_03500 or SDE12394_07330. KEGG R01541.
- D-glyceraldehyde 3-phosphate + acetaldehyde ⇌ 2-deoxy-D-ribofuranose 5-phosphate(2-) in the intracellular. 2-deoxy-D-ribose-5-phosphate acetaldehyde-lyase (D-glyceraldehyde-3-phosphate-forming) (EC 4.1.2.4), encoded by SDE12394_05865. KEGG R01066.
- H(+) + 2-deoxy-D-ribofuranose 5-phosphate(2-) + ADP ⇌ ATP + Deoxyribose in the intracellular. R02750 (EC 2.7.1.15), encoded by SDE12394_07980. KEGG R02750.
- 2-deoxy-alpha-D-ribose 1-phosphate(2-) ⇌ 2-deoxy-D-ribofuranose 5-phosphate(2-) in the intracellular. 2-deoxy-D-ribose 1-phosphate 1,5-phosphomutase (EC 5.4.2.7), encoded by SDE12394_06250. KEGG R02749.
- sedoheptulose 7-phosphate(2-) + D-glyceraldehyde 3-phosphate ⇌ D-xylulose 5-phosphate(2-) + D-ribose 5-phosphate in the intracellular. Sedoheptulose-7-phosphate:D-glyceraldehyde-3-phosphate glycolaldehyde transferase (EC 2.2.1.1), encoded by SDE12394_08675. KEGG R01641.
- H(+) + AMP + 5-phosphoribosyl diphosphate ⇌ ATP + D-ribose 5-phosphate in the intracellular. ATP:D-ribose-5-phosphate diphosphotransferase (EC 2.7.6.1), encoded by SDE12394_00100 or SDE12394_04985. KEGG R01049.
- alpha-D-ribose 1-phosphate(2-) ⇌ D-ribose 5-phosphate in the intracellular. D-Ribose 1,5-phosphomutase (EC 5.4.2.2, 5.4.2.7), encoded by SDE12394_06250 or SDE12394_05835. KEGG R01057.
- H(+) + ADP + D-ribose 5-phosphate ⇌ ATP + beta-D-ribose in the intracellular. ATP:D-ribose 5-phosphotransferase (EC 2.7.1.15), encoded by SDE12394_07980. KEGG R01051.
- D-ribulose 5-phosphate(2-) ⇌ D-ribose 5-phosphate in the intracellular. D-ribose-5-phosphate aldose-ketose-isomerase (EC 5.3.1.20, 5.3.1.6), encoded by SDE12394_06255. KEGG R01056.
- D-xylulose 5-phosphate(2-) ⇌ D-ribulose 5-phosphate(2-) in the intracellular. D-Ribulose-5-phosphate 3-epimerase (EC 5.1.3.1), encoded by SDE12394_09670. KEGG R01529.
- D-xylulose 5-phosphate(2-) + D-erythrose 4-phosphate(2-) ⇌ D-glyceraldehyde 3-phosphate + beta-D-fructofuranose 6-phosphate(2-) in the intracellular. D-Fructose 6-phosphate:D-glyceraldehyde-3-phosphate glycolaldehyde transferase (EC 2.2.1.1), encoded by SDE12394_08675. KEGG R01067, R01830.
- D-erythrose 4-phosphate(2-) + beta-D-fructofuranose 6-phosphate(2-) ⇌ sedoheptulose 7-phosphate(2-) + D-glyceraldehyde 3-phosphate in the intracellular. sedoheptulose-7-phosphate:D-glyceraldehyde-3-phosphate glyceronetransferase (EC 2.2.1.2), encoded by SDE12394_01165 or SDE12394_08680. KEGG R01827, R08575.
- H(+) + D-fructofuranose 1,6-bisphosphate(4-) + ADP ⇌ ATP + beta-D-fructofuranose 6-phosphate(2-) in the intracellular. ATP:D-fructose-6-phosphate 1-phosphotransferase (EC 2.7.1.11), encoded by SDE12394_06085. KEGG R00756, R04779.
- H2O + D-fructofuranose 1,6-bisphosphate(4-) ⇌ beta-D-fructofuranose 6-phosphate(2-) + phosphate in the intracellular. D-Fructose-1,6-bisphosphate 1-phosphohydrolase (EC 3.1.3.11), encoded by SDE12394_06085. KEGG R00762, R04780.
- H(+) + AMP + D-fructofuranose 1,6-bisphosphate(4-) ⇌ ADP + beta-D-fructofuranose 6-phosphate(2-) in the intracellular. ADP:D-fructose-6-phosphate 1-phosphotransferase (EC 2.7.1.146), encoded by SDE12394_06085. KEGG R05805, R09084.

Genes: SDE12394_01450, SDE12394_01570, SDE12394_06085, SDE12394_03505, SDE12394_07315, SDE12394_07980, SDE12394_06250, SDE12394_05865, SDE12394_00100, SDE12394_04985, SDE12394_05835, SDE12394_08675, SDE12394_06255, SDE12394_09670, SDE12394_03500, SDE12394_07330, SDE12394_01165, SDE12394_08680